Monobactam biosynthesis - Anaeromyxobacter dehalogenans 2CP-C
KEGG pathway ade00261
Organism: Anaeromyxobacter dehalogenans 2CP-C (Prokaryotes > Bacteria > Myxococcota > Anaeromyxobacter)
Derived from the reference map by orthology, which does not show that the pathway is active here.
Class: Metabolism > Biosynthesis of other secondary metabolites

Monobactams are beta-lactam antibiotics containing a monocyclic beta-lactam nucleus, which is structurally different from penicillin and cephalosporin core structures with another fused ring. This diagram shows biosynthesis of nocardicin A, a naturally occurring monobactam, via the pentapeptide formed by condensation of L-4-hydroxyphenylglycine (L-pHPG), L-arginine and L-serine. Other naturally occurring monobactams are also shown but the biosynthetic pathway is not yet fully characterized. Sulfazecin and other 3-aminomonobactamic acid derivatives are derived from serine or threonine, and tabtoxinine-beta-lactam is a phytotoxin. Aztreonam, a synthetic monobactam originally isolated as SQ 26,180 from Chromobacterium violaceum, is the first clinically used monobactam.

Reactions
L-Aspartate => 4-Phospho-L-aspartate. ATP + L-Aspartate <=> ADP + 4-Phospho-L-aspartate (R00480, EC 2.7.2.4). Catalysed by aspartate kinase: Adeh_1815, Adeh_3589.
Pyruvate + L-Aspartate 4-semialdehyde => (2S,4S)-4-Hydroxy-2,3,4,5-tetrahydrodipicolinate. L-Aspartate 4-semialdehyde + Pyruvate <=> (2S,4S)-4-Hydroxy-2,3,4,5-tetrahydrodipicolinate + H2O (R10147, EC 4.3.3.7). Catalysed by 4-hydroxy-tetrahydrodipicolinate synthase: Adeh_4069.
(2S,4S)-4-Hydroxy-2,3,4,5-tetrahydrodipicolinate => 2,3,4,5-Tetrahydrodipicolinate. 2,3,4,5-Tetrahydrodipicolinate + NAD+ + H2O <=> (2S,4S)-4-Hydroxy-2,3,4,5-tetrahydrodipicolinate + NADH + H+ (R04198, EC 1.17.1.8). Catalysed by 4-hydroxy-tetrahydrodipicolinate reductase: Adeh_4068.
(2S,4S)-4-Hydroxy-2,3,4,5-tetrahydrodipicolinate => 2,3,4,5-Tetrahydrodipicolinate. 2,3,4,5-Tetrahydrodipicolinate + NADP+ + H2O <=> (2S,4S)-4-Hydroxy-2,3,4,5-tetrahydrodipicolinate + NADPH + H+ (R04199, EC 1.17.1.8). Catalysed by 4-hydroxy-tetrahydrodipicolinate reductase: Adeh_4068.

Other genes on the map
Adeh_0382: aspartate semialdehyde dehydrogenase [K00133; EC 1.2.1.11]
Adeh_3578: aspartate semialdehyde dehydrogenase [K00133; EC 1.2.1.11]
